D-Alanine metabolism in Heyndrickxia coagulans DSM 1 = ATCC 7050
Subsystem of KBase model GCF_000832905.1, a genome-scale metabolic model of Heyndrickxia coagulans DSM 1 = ATCC 7050. It holds 3 reactions and 2 genes.
The model file names no subsystems; reactions are grouped by the subsystem or pathway that their identifiers have in BiGG, VMH, KEGG or MetaCyc, so a group may be only a fragment of its pathway.

reaction | equation | compartment | EC | gene rule | PMID
alanine racemase | L-Alanine ⇌ D-Alanine | cytosol | 5.1.1.1 | alr | -
D-Alanine:2-oxoglutarate aminotransferase | 2-Oxoglutarate + D-Alanine ⇌ Pyruvate + D-Glutamate | cytosol | 2.6.1.21 | dat | -
D-AlanineD-Alanine ligase (ADP-forming) | ATP + 2 D-Alanine → ADP + Phosphate + H+ + Ala-Ala | cytosol | 6.3.2.4 | - | -

Genes: dat, alr